One subsystem of Path2Models BMID000000141791, a genome-scale metabolic model of Burkholderia ambifaria (strain ATCC BAA-244 / AMMD): 18 reactions and 32 genes.
The model assigns no subsystems; reactions are grouped by the KEGG pathway of their KEGG reaction, so a group may be only a fragment of its pathway. Arrows are two-way because the pipeline did not curate directions.

1. D-glycero-beta-D-manno-heptose-7-phosphate aldose-ketose-isomerase, EC 5.3.1.28
   sedoheptulose 7-phosphate(2-) <-> D-glycero-beta-D-manno-heptose 7-phosphate  (intracellular)
   Genes: Bamb_0203

2. D-glycero-beta-D-manno-heptose 1,7-bisphosphate 7-phosphohydrolase, EC 3.1.3.82
   D-glycero-beta-D-manno-heptose 1,7-bisphosphate + H2O <-> D-glycero-beta-D-manno-heptose 1-phosphate + phosphate  (intracellular)
   Genes: Bamb_2755 or MetaCyc_GH48_2823_MONOMER

3. ATP:D-glycero-beta-D-manno-heptose 1-phosphate adenylyltransferase, EC 2.7.7.70
   H(+) + D-glycero-beta-D-manno-heptose 1-phosphate + ATP <-> diphosphate(3-) + ADP-D-glycero-D-manno-heptose(2-)  (intracellular)
   Genes: MetaCyc_GH48_958_MONOMER

4. ADP-D-glycero-D-manno-heptose 6-epimerase, EC 5.1.3.20
   ADP-D-glycero-D-manno-heptose(2-) <-> ADP-L-glycero-beta-D-manno-heptose  (intracellular)
   Genes: Bamb_0929 or MetaCyc_GH48_959_MONOMER

5. CTP:3-deoxy-D-manno-octulosonate cytidylyltransferase, EC 2.7.7.38
   H(+) + diphosphate(3-) + CMP-3-deoxy-D-manno-octulosonate <-> CTP(3-) + 3-deoxy-D-manno-octulosonate  (intracellular)
   Genes: Bamb_2595 or Bamb_6184 or MetaCyc_GH48_6267_MONOMER or MetaCyc_GH48_2662_MONOMER

6. 3-Deoxy-D-manno-octulosonate-8-phosphate 8-phosphohydrolase, EC 3.1.3.45
   phosphate + 3-deoxy-D-manno-octulosonate <-> 8-phosphonato-3-deoxy-D-manno-oct-2-ulosonate(3-) + H2O  (intracellular)
   Genes: Bamb_2847 or Bamb_6183 or MetaCyc_GH48_6266_MONOMER or MetaCyc_GH48_2915_MONOMER

7. phosphoenolpyruvate:D-arabinose-5-phosphate C-(1-carboxyvinyl)transferase (phosphate-hydrolysing, 2-carboxy-2-oxoethyl-forming), EC 2.5.1.55, 4.1.2.16
   D-arabinose 5-phosphate + H2O + phosphoenolpyruvate <-> 8-phosphonato-3-deoxy-D-manno-oct-2-ulosonate(3-) + phosphate  (intracellular)
   Genes: Bamb_2145 or Bamb_6182 or MetaCyc_GH48_6265_MONOMER or MetaCyc_GH48_2201_MONOMER

8. R05146, EC 2.3.1.-
   (KDO)2-(lauroyl)-lipid IVA + holo-[acyl-carrier protein] <-> a dodecanoyl-[acp] + (KDO)2-lipid IVA  (intracellular)
   Genes: Bamb_3130 or MetaCyc_GH48_3197_MONOMER

9. CMP-3-deoxy-D-manno-oct-2-ulosonate:(KDO)-lipid IVA 3-deoxy-D-manno-oct-2-ulosonate transferase, EC 2.4.99.13
   H(+) + CMP + (KDO)2-lipid IVA <-> (KDO)-lipid IVA + CMP-3-deoxy-D-manno-octulosonate  (intracellular)
   Genes: Bamb_0775 or MetaCyc_GH48_797_MONOMER

10. CMP-3-deoxy-D-manno-oct-2-ulosonate:lipid IVA 3-deoxy-D-manno-oct-2-ulosonate transferase, EC 2.4.99.12
   H(+) + (KDO)-lipid IVA + CMP <-> lipid IVA(4-) + CMP-3-deoxy-D-manno-octulosonate  (intracellular)
   Genes: Bamb_0775 or MetaCyc_GH48_797_MONOMER

11. ATP:2,3,2',3'-tetrakis(3-hydroxytetradecanoyl)-D-glucosaminyl-beta-D-1,6-glucosaminyl-alpha-phosphate 4-O'-phosphotransferase, EC 2.7.1.130
   H(+) + lipid IVA(4-) + ADP <-> lipid A disaccharide + ATP  (intracellular)
   Genes: Bamb_2593 or MetaCyc_GH48_2660_MONOMER

12. UDP-2,3-bis(3-hydroxytetradecanoyl)glucosamine:2,3-bis-(3-hydroxytetradecanoyl)-alpha-D-glucosaminyl-1-phosphate 2,3-bis(3-hydroxytetradecanoyl)-glucosaminyltransferase, EC 2.4.1.182
   H(+) + lipid A disaccharide + UDP <-> UDP-2,3-bis(3-hydroxytetradecanoyl)-D-glucosamine(2-) + lipid X(2-)  (intracellular)
   Genes: Bamb_2039 or MetaCyc_GH48_2087_MONOMER

13. UDP-2,3-bis[(3R)-3-hydroxymyristoyl]-alpha-D-glucosamine 2,3-bis[(3R)-3-hydroxymyristoyl]-beta-D-glucosaminyl 1-phosphate phosphohydrolase, EC 3.6.1.54
   2 H(+) + lipid X(2-) + UMP(2-) <-> UDP-2,3-bis(3-hydroxytetradecanoyl)-D-glucosamine(2-) + H2O  (intracellular)
   Genes: Bamb_2117 or MetaCyc_GH48_2173_MONOMER

14. (3R)-3-hydroxymyristoyl-[acyl-carrier protein]:UDP-3-O-[(3R)-3-hydroxymyristoyl]-alpha-D-glucosamine N-acetyltransferase, EC 2.3.1.191
   UDP-2,3-bis(3-hydroxytetradecanoyl)-D-glucosamine(2-) + holo-[acyl-carrier protein] <-> (3R)-3-Hydroxytetradecanoyl-[acyl-carrier protein] + UDP-3-O-[(3R)-3-hydroxytetradecanoyl]-D-glucosamine(1-)  (intracellular)
   Genes: Bamb_2042

15. (R)-3-Hydroxytetradecanoly-[acyl-carrier-protein]:UDP-N-acetyl-glucosamine 3-O-(3-hydroxytetradecanoyl)transferase, EC 2.3.1.129
   UDP-3-O-[(3R)-3-hydroxytetradecanoyl]-N-acetyl-alpha-D-glucosamine + holo-[acyl-carrier protein] <-> (3R)-3-Hydroxytetradecanoyl-[acyl-carrier protein] + UDP-N-acetyl-alpha-D-glucosamine(2-)  (intracellular)
   Genes: Bamb_2040

16. UDP-3-O-[(3R)-3-hydroxymyristoyl]-N-acetylglucosamine amidohydrolase, EC 3.5.1.108
   H2O + UDP-3-O-[(3R)-3-hydroxytetradecanoyl]-N-acetyl-alpha-D-glucosamine <-> UDP-3-O-[(3R)-3-hydroxytetradecanoyl]-D-glucosamine(1-) + acetate  (intracellular)
   Genes: Bamb_0470 or MetaCyc_GH48_489_MONOMER

17. D-glycero-alpha-D-manno-heptose 1,7-bisphosphate 7-phosphohydrolase, EC 3.1.3.83
   H2O + D-glycero-alpha-D-manno-heptose 1,7-bisphosphate <-> D-glycero-alpha-D-manno-heptose 1-phosphate + phosphate  (intracellular)
   Genes: Bamb_2755

18. D-glycero-alpha-D-manno-heptose 7-phosphate aldose-ketose-isomerase, EC 5.3.1.28
   sedoheptulose 7-phosphate(2-) <-> D-glycero-alpha-D-manno-heptose 7-phosphate  (intracellular)
   Genes: Bamb_0203

Subsystem: Lipopolysaccharide biosynthesis